Reactions with no subsystem in Saccharomyces cerevisiae S288C (part 122 of 128)
Subsystem of modelSCE_Humantransferin (edkerk/pcSecYeastSpecies), a genome-scale metabolic model of Saccharomyces cerevisiae S288C. It holds 21260 reactions and 874 genes.

- 1602 H2O + 801 ATP + 801 GTP + 21 Ala-tRNA(Ala) + 19 Arg-tRNA(Arg) + 17 Asn-tRNA(Asn) + 29 Asp-tRNA(Asp) + 5 Cys-tRNA(Cys) + 24 Gln-tRNA(Gln) + 20 Glu-tRNA(Glu) + 22 Gly-tRNA(Gly) + 4 His-tRNA(His) + 34 Ile-tRNA(Ile) + 36 Leu-tRNA(Leu) + 39 Lys-tRNA(Lys) + 14 Met-tRNA(Met) + 17 Phe-tRNA(Phe) + 8 Pro-tRNA(Pro) + 27 Ser-tRNA(Ser) + 22 Thr-tRNA(Thr) + 3 Trp-tRNA(Trp) + 9 Tyr-tRNA(Tyr) + 30 Val-tRNA(Val) -> 1602 H+ + 1602 phosphate + 801 ADP + 801 GDP + 21 tRNA(Ala) + 19 tRNA(Arg) + 17 tRNA(Asn) + 29 tRNA(Asp) + 5 tRNA(Cys) + 24 tRNA(Gln) + 20 tRNA(Glu) + 22 tRNA(Gly) + 4 tRNA(His) + 34 tRNA(Ile) + 36 tRNA(Leu) + 39 tRNA(Lys) + 14 tRNA(Met) + 17 tRNA(Phe) + 8 tRNA(Pro) + 27 tRNA(Ser) + 22 tRNA(Thr) + 3 tRNA(Trp) + 9 tRNA(Tyr) + 30 tRNA(Val) + YDR021W_peptide in the cytoplasm. r_YDR021W_peptide_translation, no gene assigned.
- 630 H2O + 315 ATP + 315 GTP + 10 Ala-tRNA(Ala) + 12 Arg-tRNA(Arg) + 7 Asn-tRNA(Asn) + 2 Asp-tRNA(Asp) + 2 Cys-tRNA(Cys) + 6 Gln-tRNA(Gln) + 4 Glu-tRNA(Glu) + 9 Gly-tRNA(Gly) + 5 His-tRNA(His) + 10 Ile-tRNA(Ile) + 5 Leu-tRNA(Leu) + 20 Lys-tRNA(Lys) + 3 Met-tRNA(Met) + 8 Phe-tRNA(Phe) + 8 Pro-tRNA(Pro) + 9 Ser-tRNA(Ser) + 13 Thr-tRNA(Thr) + Trp-tRNA(Trp) + 6 Tyr-tRNA(Tyr) + 17 Val-tRNA(Val) -> 630 H+ + 630 phosphate + 315 ADP + 315 GDP + 10 tRNA(Ala) + 12 tRNA(Arg) + 7 tRNA(Asn) + 2 tRNA(Asp) + 2 tRNA(Cys) + 6 tRNA(Gln) + 4 tRNA(Glu) + 9 tRNA(Gly) + 5 tRNA(His) + 10 tRNA(Ile) + 5 tRNA(Leu) + 20 tRNA(Lys) + 3 tRNA(Met) + 8 tRNA(Phe) + 8 tRNA(Pro) + 9 tRNA(Ser) + 13 tRNA(Thr) + tRNA(Trp) + 6 tRNA(Tyr) + 17 tRNA(Val) + YDR025W_peptide in the cytoplasm. r_YDR025W_peptide_translation, no gene assigned.
- 4106 H2O + 2053 ATP + 2053 GTP + 56 Ala-tRNA(Ala) + 31 Arg-tRNA(Arg) + 65 Asn-tRNA(Asn) + 96 Asp-tRNA(Asp) + 2 Cys-tRNA(Cys) + 45 Gln-tRNA(Gln) + 97 Glu-tRNA(Glu) + 37 Gly-tRNA(Gly) + 17 His-tRNA(His) + 52 Ile-tRNA(Ile) + 96 Leu-tRNA(Leu) + 108 Lys-tRNA(Lys) + 12 Met-tRNA(Met) + 46 Phe-tRNA(Phe) + 28 Pro-tRNA(Pro) + 100 Ser-tRNA(Ser) + 51 Thr-tRNA(Thr) + 5 Trp-tRNA(Trp) + 31 Tyr-tRNA(Tyr) + 51 Val-tRNA(Val) -> 4106 H+ + 4106 phosphate + 2053 ADP + 2053 GDP + 56 tRNA(Ala) + 31 tRNA(Arg) + 65 tRNA(Asn) + 96 tRNA(Asp) + 2 tRNA(Cys) + 45 tRNA(Gln) + 97 tRNA(Glu) + 37 tRNA(Gly) + 17 tRNA(His) + 52 tRNA(Ile) + 96 tRNA(Leu) + 108 tRNA(Lys) + 12 tRNA(Met) + 46 tRNA(Phe) + 28 tRNA(Pro) + 100 tRNA(Ser) + 51 tRNA(Thr) + 5 tRNA(Trp) + 31 tRNA(Tyr) + 51 tRNA(Val) + YDR060W_peptide in the cytoplasm. r_YDR060W_peptide_translation, no gene assigned.
- 610 H2O + 305 ATP + 305 GTP + 15 Ala-tRNA(Ala) + 14 Arg-tRNA(Arg) + 6 Asn-tRNA(Asn) + 4 Asp-tRNA(Asp) + 3 Gln-tRNA(Gln) + 7 Glu-tRNA(Glu) + 8 Gly-tRNA(Gly) + 4 His-tRNA(His) + 13 Ile-tRNA(Ile) + 14 Leu-tRNA(Leu) + 13 Lys-tRNA(Lys) + 4 Met-tRNA(Met) + 2 Phe-tRNA(Phe) + 7 Pro-tRNA(Pro) + 14 Ser-tRNA(Ser) + 5 Thr-tRNA(Thr) + 2 Trp-tRNA(Trp) + 7 Tyr-tRNA(Tyr) + 10 Val-tRNA(Val) -> 610 H+ + 610 phosphate + 305 ADP + 305 GDP + 15 tRNA(Ala) + 14 tRNA(Arg) + 6 tRNA(Asn) + 4 tRNA(Asp) + 3 tRNA(Gln) + 7 tRNA(Glu) + 8 tRNA(Gly) + 4 tRNA(His) + 13 tRNA(Ile) + 14 tRNA(Leu) + 13 tRNA(Lys) + 4 tRNA(Met) + 2 tRNA(Phe) + 7 tRNA(Pro) + 14 tRNA(Ser) + 5 tRNA(Thr) + 2 tRNA(Trp) + 7 tRNA(Tyr) + 10 tRNA(Val) + YDR064W_peptide in the cytoplasm. r_YDR064W_peptide_translation, no gene assigned.
- 1118 H2O + 559 ATP + 559 GTP + 12 Ala-tRNA(Ala) + 16 Arg-tRNA(Arg) + 16 Asn-tRNA(Asn) + 23 Asp-tRNA(Asp) + Cys-tRNA(Cys) + 9 Gln-tRNA(Gln) + 31 Glu-tRNA(Glu) + 9 Gly-tRNA(Gly) + 3 His-tRNA(His) + 15 Ile-tRNA(Ile) + 31 Leu-tRNA(Leu) + 29 Lys-tRNA(Lys) + 5 Met-tRNA(Met) + 14 Phe-tRNA(Phe) + 7 Pro-tRNA(Pro) + 17 Ser-tRNA(Ser) + 10 Thr-tRNA(Thr) + 9 Trp-tRNA(Trp) + 10 Tyr-tRNA(Tyr) + 12 Val-tRNA(Val) -> 1118 H+ + 1118 phosphate + 559 ADP + 559 GDP + 12 tRNA(Ala) + 16 tRNA(Arg) + 16 tRNA(Asn) + 23 tRNA(Asp) + tRNA(Cys) + 9 tRNA(Gln) + 31 tRNA(Glu) + 9 tRNA(Gly) + 3 tRNA(His) + 15 tRNA(Ile) + 31 tRNA(Leu) + 29 tRNA(Lys) + 5 tRNA(Met) + 14 tRNA(Phe) + 7 tRNA(Pro) + 17 tRNA(Ser) + 10 tRNA(Thr) + 9 tRNA(Trp) + 10 tRNA(Tyr) + 12 tRNA(Val) + YDR087C_peptide in the cytoplasm. r_YDR087C_peptide_translation, no gene assigned.
- 2378 H2O + 1189 ATP + 1189 GTP + 35 Ala-tRNA(Ala) + 23 Arg-tRNA(Arg) + 23 Asn-tRNA(Asn) + 31 Asp-tRNA(Asp) + 9 Cys-tRNA(Cys) + 27 Gln-tRNA(Gln) + 34 Glu-tRNA(Glu) + 38 Gly-tRNA(Gly) + 15 His-tRNA(His) + 38 Ile-tRNA(Ile) + 68 Leu-tRNA(Leu) + 40 Lys-tRNA(Lys) + 10 Met-tRNA(Met) + 12 Phe-tRNA(Phe) + 27 Pro-tRNA(Pro) + 51 Ser-tRNA(Ser) + 52 Thr-tRNA(Thr) + 6 Trp-tRNA(Trp) + 15 Tyr-tRNA(Tyr) + 40 Val-tRNA(Val) -> 2378 H+ + 2378 phosphate + 1189 ADP + 1189 GDP + 35 tRNA(Ala) + 23 tRNA(Arg) + 23 tRNA(Asn) + 31 tRNA(Asp) + 9 tRNA(Cys) + 27 tRNA(Gln) + 34 tRNA(Glu) + 38 tRNA(Gly) + 15 tRNA(His) + 38 tRNA(Ile) + 68 tRNA(Leu) + 40 tRNA(Lys) + 10 tRNA(Met) + 12 tRNA(Phe) + 27 tRNA(Pro) + 51 tRNA(Ser) + 52 tRNA(Thr) + 6 tRNA(Trp) + 15 tRNA(Tyr) + 40 tRNA(Val) + YDR101C_peptide in the cytoplasm. r_YDR101C_peptide_translation, no gene assigned.
- 1818 H2O + 909 ATP + 909 GTP + 20 Ala-tRNA(Ala) + 31 Arg-tRNA(Arg) + 21 Asn-tRNA(Asn) + 32 Asp-tRNA(Asp) + 2 Cys-tRNA(Cys) + 22 Gln-tRNA(Gln) + 43 Glu-tRNA(Glu) + 18 Gly-tRNA(Gly) + 12 His-tRNA(His) + 25 Ile-tRNA(Ile) + 37 Leu-tRNA(Leu) + 52 Lys-tRNA(Lys) + 13 Met-tRNA(Met) + 13 Phe-tRNA(Phe) + 20 Pro-tRNA(Pro) + 37 Ser-tRNA(Ser) + 21 Thr-tRNA(Thr) + 5 Tyr-tRNA(Tyr) + 30 Val-tRNA(Val) -> 1818 H+ + 1818 phosphate + 909 ADP + 909 GDP + 20 tRNA(Ala) + 31 tRNA(Arg) + 21 tRNA(Asn) + 32 tRNA(Asp) + 2 tRNA(Cys) + 22 tRNA(Gln) + 43 tRNA(Glu) + 18 tRNA(Gly) + 12 tRNA(His) + 25 tRNA(Ile) + 37 tRNA(Leu) + 52 tRNA(Lys) + 13 tRNA(Met) + 13 tRNA(Phe) + 20 tRNA(Pro) + 37 tRNA(Ser) + 21 tRNA(Thr) + 5 tRNA(Tyr) + 30 tRNA(Val) + YDR312W_peptide in the cytoplasm. r_YDR312W_peptide_translation, no gene assigned.
- 3110 H2O + 1555 ATP + 1555 GTP + 25 Ala-tRNA(Ala) + 37 Arg-tRNA(Arg) + 62 Asn-tRNA(Asn) + 57 Asp-tRNA(Asp) + 13 Cys-tRNA(Cys) + 25 Gln-tRNA(Gln) + 45 Glu-tRNA(Glu) + 38 Gly-tRNA(Gly) + 12 His-tRNA(His) + 56 Ile-tRNA(Ile) + 69 Leu-tRNA(Leu) + 59 Lys-tRNA(Lys) + 13 Met-tRNA(Met) + 32 Phe-tRNA(Phe) + 20 Pro-tRNA(Pro) + 78 Ser-tRNA(Ser) + 49 Thr-tRNA(Thr) + 17 Trp-tRNA(Trp) + 10 Tyr-tRNA(Tyr) + 60 Val-tRNA(Val) -> 3110 H+ + 3110 phosphate + 1555 ADP + 1555 GDP + 25 tRNA(Ala) + 37 tRNA(Arg) + 62 tRNA(Asn) + 57 tRNA(Asp) + 13 tRNA(Cys) + 25 tRNA(Gln) + 45 tRNA(Glu) + 38 tRNA(Gly) + 12 tRNA(His) + 56 tRNA(Ile) + 69 tRNA(Leu) + 59 tRNA(Lys) + 13 tRNA(Met) + 32 tRNA(Phe) + 20 tRNA(Pro) + 78 tRNA(Ser) + 49 tRNA(Thr) + 17 tRNA(Trp) + 10 tRNA(Tyr) + 60 tRNA(Val) + YDR324C_peptide in the cytoplasm. r_YDR324C_peptide_translation, no gene assigned.
- 762 H2O + 381 ATP + 381 GTP + 11 Ala-tRNA(Ala) + 12 Arg-tRNA(Arg) + 9 Asn-tRNA(Asn) + 11 Asp-tRNA(Asp) + 6 Cys-tRNA(Cys) + 9 Gln-tRNA(Gln) + 6 Glu-tRNA(Glu) + 9 Gly-tRNA(Gly) + 4 His-tRNA(His) + 15 Ile-tRNA(Ile) + 19 Leu-tRNA(Leu) + 24 Lys-tRNA(Lys) + 6 Met-tRNA(Met) + 6 Phe-tRNA(Phe) + 10 Pro-tRNA(Pro) + 6 Ser-tRNA(Ser) + 9 Thr-tRNA(Thr) + 6 Tyr-tRNA(Tyr) + 12 Val-tRNA(Val) -> 762 H+ + 762 phosphate + 381 ADP + 381 GDP + 11 tRNA(Ala) + 12 tRNA(Arg) + 9 tRNA(Asn) + 11 tRNA(Asp) + 6 tRNA(Cys) + 9 tRNA(Gln) + 6 tRNA(Glu) + 9 tRNA(Gly) + 4 tRNA(His) + 15 tRNA(Ile) + 19 tRNA(Leu) + 24 tRNA(Lys) + 6 tRNA(Met) + 6 tRNA(Phe) + 10 tRNA(Pro) + 6 tRNA(Ser) + 9 tRNA(Thr) + 6 tRNA(Tyr) + 12 tRNA(Val) + YDR339C_peptide in the cytoplasm. r_YDR339C_peptide_translation, no gene assigned.
- 362 H2O + 181 ATP + 181 GTP + 7 Ala-tRNA(Ala) + 2 Arg-tRNA(Arg) + 8 Asn-tRNA(Asn) + 12 Asp-tRNA(Asp) + 4 Gln-tRNA(Gln) + 13 Glu-tRNA(Glu) + Gly-tRNA(Gly) + 5 Ile-tRNA(Ile) + 4 Leu-tRNA(Leu) + 9 Lys-tRNA(Lys) + 2 Met-tRNA(Met) + 3 Phe-tRNA(Phe) + Pro-tRNA(Pro) + 4 Ser-tRNA(Ser) + 7 Thr-tRNA(Thr) + 3 Trp-tRNA(Trp) + Tyr-tRNA(Tyr) + 4 Val-tRNA(Val) -> 362 H+ + 362 phosphate + 181 ADP + 181 GDP + 7 tRNA(Ala) + 2 tRNA(Arg) + 8 tRNA(Asn) + 12 tRNA(Asp) + 4 tRNA(Gln) + 13 tRNA(Glu) + tRNA(Gly) + 5 tRNA(Ile) + 4 tRNA(Leu) + 9 tRNA(Lys) + 2 tRNA(Met) + 3 tRNA(Phe) + tRNA(Pro) + 4 tRNA(Ser) + 7 tRNA(Thr) + 3 tRNA(Trp) + tRNA(Tyr) + 4 tRNA(Val) + YDR363W_A_peptide in the cytoplasm. r_YDR363W_A_peptide_translation, no gene assigned.
- 2518 H2O + 1259 ATP + 1259 GTP + 30 Ala-tRNA(Ala) + 30 Arg-tRNA(Arg) + 35 Asn-tRNA(Asn) + 70 Asp-tRNA(Asp) + 3 Cys-tRNA(Cys) + 17 Gln-tRNA(Gln) + 76 Glu-tRNA(Glu) + 26 Gly-tRNA(Gly) + 9 His-tRNA(His) + 24 Ile-tRNA(Ile) + 30 Leu-tRNA(Leu) + 90 Lys-tRNA(Lys) + 13 Met-tRNA(Met) + 24 Phe-tRNA(Phe) + 18 Pro-tRNA(Pro) + 50 Ser-tRNA(Ser) + 31 Thr-tRNA(Thr) + 2 Trp-tRNA(Trp) + 17 Tyr-tRNA(Tyr) + 34 Val-tRNA(Val) -> 2518 H+ + 2518 phosphate + 1259 ADP + 1259 GDP + 30 tRNA(Ala) + 30 tRNA(Arg) + 35 tRNA(Asn) + 70 tRNA(Asp) + 3 tRNA(Cys) + 17 tRNA(Gln) + 76 tRNA(Glu) + 26 tRNA(Gly) + 9 tRNA(His) + 24 tRNA(Ile) + 30 tRNA(Leu) + 90 tRNA(Lys) + 13 tRNA(Met) + 24 tRNA(Phe) + 18 tRNA(Pro) + 50 tRNA(Ser) + 31 tRNA(Thr) + 2 tRNA(Trp) + 17 tRNA(Tyr) + 34 tRNA(Val) + YDR365C_peptide in the cytoplasm. r_YDR365C_peptide_translation, no gene assigned.
- 446 H2O + 223 ATP + 223 GTP + 23 Ala-tRNA(Ala) + Arg-tRNA(Arg) + 2 Asn-tRNA(Asn) + 7 Asp-tRNA(Asp) + 2 Gln-tRNA(Gln) + 16 Glu-tRNA(Glu) + 14 Gly-tRNA(Gly) + 4 Ile-tRNA(Ile) + 9 Leu-tRNA(Leu) + 7 Lys-tRNA(Lys) + 3 Met-tRNA(Met) + 3 Phe-tRNA(Phe) + 2 Pro-tRNA(Pro) + 8 Ser-tRNA(Ser) + 2 Thr-tRNA(Thr) + 2 Tyr-tRNA(Tyr) + 6 Val-tRNA(Val) -> 446 H+ + 446 phosphate + 223 ADP + 223 GDP + 23 tRNA(Ala) + tRNA(Arg) + 2 tRNA(Asn) + 7 tRNA(Asp) + 2 tRNA(Gln) + 16 tRNA(Glu) + 14 tRNA(Gly) + 4 tRNA(Ile) + 9 tRNA(Leu) + 7 tRNA(Lys) + 3 tRNA(Met) + 3 tRNA(Phe) + 2 tRNA(Pro) + 8 tRNA(Ser) + 2 tRNA(Thr) + 2 tRNA(Tyr) + 6 tRNA(Val) + YDR382W_peptide in the cytoplasm. r_YDR382W_peptide_translation, no gene assigned.
- 1718 H2O + 859 ATP + 859 GTP + 32 Ala-tRNA(Ala) + 30 Arg-tRNA(Arg) + 17 Asn-tRNA(Asn) + 31 Asp-tRNA(Asp) + 18 Gln-tRNA(Gln) + 33 Glu-tRNA(Glu) + 22 Gly-tRNA(Gly) + 4 His-tRNA(His) + 29 Ile-tRNA(Ile) + 46 Leu-tRNA(Leu) + 26 Lys-tRNA(Lys) + 12 Met-tRNA(Met) + 12 Phe-tRNA(Phe) + 19 Pro-tRNA(Pro) + 30 Ser-tRNA(Ser) + 21 Thr-tRNA(Thr) + 12 Tyr-tRNA(Tyr) + 35 Val-tRNA(Val) -> 1718 H+ + 1718 phosphate + 859 ADP + 859 GDP + 32 tRNA(Ala) + 30 tRNA(Arg) + 17 tRNA(Asn) + 31 tRNA(Asp) + 18 tRNA(Gln) + 33 tRNA(Glu) + 22 tRNA(Gly) + 4 tRNA(His) + 29 tRNA(Ile) + 46 tRNA(Leu) + 26 tRNA(Lys) + 12 tRNA(Met) + 12 tRNA(Phe) + 19 tRNA(Pro) + 30 tRNA(Ser) + 21 tRNA(Thr) + 12 tRNA(Tyr) + 35 tRNA(Val) + YDR394W_peptide in the cytoplasm. r_YDR394W_peptide_translation, no gene assigned.
- 946 H2O + 473 ATP + 473 GTP + 11 Ala-tRNA(Ala) + 19 Arg-tRNA(Arg) + 16 Asn-tRNA(Asn) + 19 Asp-tRNA(Asp) + 14 Gln-tRNA(Gln) + 27 Glu-tRNA(Glu) + 7 Gly-tRNA(Gly) + 3 His-tRNA(His) + 10 Ile-tRNA(Ile) + 18 Leu-tRNA(Leu) + 36 Lys-tRNA(Lys) + 3 Met-tRNA(Met) + 9 Phe-tRNA(Phe) + 3 Pro-tRNA(Pro) + 10 Ser-tRNA(Ser) + 14 Thr-tRNA(Thr) + Trp-tRNA(Trp) + 6 Tyr-tRNA(Tyr) + 10 Val-tRNA(Val) -> 946 H+ + 946 phosphate + 473 ADP + 473 GDP + 11 tRNA(Ala) + 19 tRNA(Arg) + 16 tRNA(Asn) + 19 tRNA(Asp) + 14 tRNA(Gln) + 27 tRNA(Glu) + 7 tRNA(Gly) + 3 tRNA(His) + 10 tRNA(Ile) + 18 tRNA(Leu) + 36 tRNA(Lys) + 3 tRNA(Met) + 9 tRNA(Phe) + 3 tRNA(Pro) + 10 tRNA(Ser) + 14 tRNA(Thr) + tRNA(Trp) + 6 tRNA(Tyr) + 10 tRNA(Val) + YDR412W_peptide in the cytoplasm. r_YDR412W_peptide_translation, no gene assigned.
- 666 H2O + 333 ATP + 333 GTP + 16 Ala-tRNA(Ala) + 8 Arg-tRNA(Arg) + 7 Asn-tRNA(Asn) + 8 Asp-tRNA(Asp) + Cys-tRNA(Cys) + 6 Gln-tRNA(Gln) + 12 Glu-tRNA(Glu) + 13 Gly-tRNA(Gly) + 2 His-tRNA(His) + 15 Ile-tRNA(Ile) + 11 Leu-tRNA(Leu) + 18 Lys-tRNA(Lys) + 3 Met-tRNA(Met) + 4 Phe-tRNA(Phe) + 11 Pro-tRNA(Pro) + 10 Ser-tRNA(Ser) + 6 Thr-tRNA(Thr) + 2 Tyr-tRNA(Tyr) + 13 Val-tRNA(Val) -> 666 H+ + 666 phosphate + 333 ADP + 333 GDP + 16 tRNA(Ala) + 8 tRNA(Arg) + 7 tRNA(Asn) + 8 tRNA(Asp) + tRNA(Cys) + 6 tRNA(Gln) + 12 tRNA(Glu) + 13 tRNA(Gly) + 2 tRNA(His) + 15 tRNA(Ile) + 11 tRNA(Leu) + 18 tRNA(Lys) + 3 tRNA(Met) + 4 tRNA(Phe) + 11 tRNA(Pro) + 10 tRNA(Ser) + 6 tRNA(Thr) + 2 tRNA(Tyr) + 13 tRNA(Val) + YDR418W_peptide in the cytoplasm. r_YDR418W_peptide_translation, no gene assigned.
- 1578 H2O + 789 ATP + 789 GTP + 14 Ala-tRNA(Ala) + 14 Arg-tRNA(Arg) + 19 Asn-tRNA(Asn) + 35 Asp-tRNA(Asp) + Cys-tRNA(Cys) + 18 Gln-tRNA(Gln) + 23 Glu-tRNA(Glu) + 11 Gly-tRNA(Gly) + 8 His-tRNA(His) + 28 Ile-tRNA(Ile) + 57 Leu-tRNA(Leu) + 35 Lys-tRNA(Lys) + 9 Met-tRNA(Met) + 23 Phe-tRNA(Phe) + 9 Pro-tRNA(Pro) + 35 Ser-tRNA(Ser) + 19 Thr-tRNA(Thr) + 5 Trp-tRNA(Trp) + 14 Tyr-tRNA(Tyr) + 17 Val-tRNA(Val) -> 1578 H+ + 1578 phosphate + 789 ADP + 789 GDP + 14 tRNA(Ala) + 14 tRNA(Arg) + 19 tRNA(Asn) + 35 tRNA(Asp) + tRNA(Cys) + 18 tRNA(Gln) + 23 tRNA(Glu) + 11 tRNA(Gly) + 8 tRNA(His) + 28 tRNA(Ile) + 57 tRNA(Leu) + 35 tRNA(Lys) + 9 tRNA(Met) + 23 tRNA(Phe) + 9 tRNA(Pro) + 35 tRNA(Ser) + 19 tRNA(Thr) + 5 tRNA(Trp) + 14 tRNA(Tyr) + 17 tRNA(Val) + YDR427W_peptide in the cytoplasm. r_YDR427W_peptide_translation, no gene assigned.
- 550 H2O + 275 ATP + 275 GTP + 6 Ala-tRNA(Ala) + 17 Arg-tRNA(Arg) + 7 Asn-tRNA(Asn) + 7 Asp-tRNA(Asp) + Cys-tRNA(Cys) + 7 Gln-tRNA(Gln) + 7 Glu-tRNA(Glu) + 6 Gly-tRNA(Gly) + His-tRNA(His) + 7 Ile-tRNA(Ile) + 15 Leu-tRNA(Leu) + 14 Lys-tRNA(Lys) + 3 Met-tRNA(Met) + 2 Phe-tRNA(Phe) + 4 Pro-tRNA(Pro) + 10 Ser-tRNA(Ser) + 8 Thr-tRNA(Thr) + 5 Tyr-tRNA(Tyr) + 10 Val-tRNA(Val) -> 550 H+ + 550 phosphate + 275 ADP + 275 GDP + 6 tRNA(Ala) + 17 tRNA(Arg) + 7 tRNA(Asn) + 7 tRNA(Asp) + tRNA(Cys) + 7 tRNA(Gln) + 7 tRNA(Glu) + 6 tRNA(Gly) + tRNA(His) + 7 tRNA(Ile) + 15 tRNA(Leu) + 14 tRNA(Lys) + 3 tRNA(Met) + 2 tRNA(Phe) + 4 tRNA(Pro) + 10 tRNA(Ser) + 8 tRNA(Thr) + 5 tRNA(Tyr) + 10 tRNA(Val) + YDR447C_peptide in the cytoplasm. r_YDR447C_peptide_translation, no gene assigned.
- 1766 H2O + 883 ATP + 883 GTP + 14 Ala-tRNA(Ala) + 22 Arg-tRNA(Arg) + 36 Asn-tRNA(Asn) + 30 Asp-tRNA(Asp) + 5 Cys-tRNA(Cys) + 18 Gln-tRNA(Gln) + 28 Glu-tRNA(Glu) + 12 Gly-tRNA(Gly) + 8 His-tRNA(His) + 33 Ile-tRNA(Ile) + 51 Leu-tRNA(Leu) + 47 Lys-tRNA(Lys) + 15 Met-tRNA(Met) + 16 Phe-tRNA(Phe) + 12 Pro-tRNA(Pro) + 28 Ser-tRNA(Ser) + 15 Thr-tRNA(Thr) + 5 Trp-tRNA(Trp) + 29 Tyr-tRNA(Tyr) + 17 Val-tRNA(Val) -> 1766 H+ + 1766 phosphate + 883 ADP + 883 GDP + 14 tRNA(Ala) + 22 tRNA(Arg) + 36 tRNA(Asn) + 30 tRNA(Asp) + 5 tRNA(Cys) + 18 tRNA(Gln) + 28 tRNA(Glu) + 12 tRNA(Gly) + 8 tRNA(His) + 33 tRNA(Ile) + 51 tRNA(Leu) + 47 tRNA(Lys) + 15 tRNA(Met) + 16 tRNA(Phe) + 12 tRNA(Pro) + 28 tRNA(Ser) + 15 tRNA(Thr) + 5 tRNA(Trp) + 29 tRNA(Tyr) + 17 tRNA(Val) + YDR449C_peptide in the cytoplasm. r_YDR449C_peptide_translation, no gene assigned.
- 590 H2O + 295 ATP + 295 GTP + 7 Ala-tRNA(Ala) + 16 Arg-tRNA(Arg) + 9 Asn-tRNA(Asn) + 8 Asp-tRNA(Asp) + Cys-tRNA(Cys) + 8 Gln-tRNA(Gln) + 7 Glu-tRNA(Glu) + 10 Gly-tRNA(Gly) + 7 His-tRNA(His) + 10 Ile-tRNA(Ile) + 15 Leu-tRNA(Leu) + 11 Lys-tRNA(Lys) + 3 Met-tRNA(Met) + 3 Phe-tRNA(Phe) + 2 Pro-tRNA(Pro) + 4 Ser-tRNA(Ser) + 10 Thr-tRNA(Thr) + 2 Trp-tRNA(Trp) + 4 Tyr-tRNA(Tyr) + 10 Val-tRNA(Val) -> 590 H+ + 590 phosphate + 295 ADP + 295 GDP + 7 tRNA(Ala) + 16 tRNA(Arg) + 9 tRNA(Asn) + 8 tRNA(Asp) + tRNA(Cys) + 8 tRNA(Gln) + 7 tRNA(Glu) + 10 tRNA(Gly) + 7 tRNA(His) + 10 tRNA(Ile) + 15 tRNA(Leu) + 11 tRNA(Lys) + 3 tRNA(Met) + 3 tRNA(Phe) + 2 tRNA(Pro) + 4 tRNA(Ser) + 10 tRNA(Thr) + 2 tRNA(Trp) + 4 tRNA(Tyr) + 10 tRNA(Val) + YDR450W_peptide in the cytoplasm. r_YDR450W_peptide_translation, no gene assigned.
- 550 H2O + 275 ATP + 275 GTP + 12 Ala-tRNA(Ala) + 8 Arg-tRNA(Arg) + 3 Asn-tRNA(Asn) + 2 Asp-tRNA(Asp) + 4 Gln-tRNA(Gln) + 9 Glu-tRNA(Glu) + 8 Gly-tRNA(Gly) + 6 His-tRNA(His) + 4 Ile-tRNA(Ile) + 6 Leu-tRNA(Leu) + 23 Lys-tRNA(Lys) + 2 Met-tRNA(Met) + 9 Phe-tRNA(Phe) + 6 Pro-tRNA(Pro) + 7 Ser-tRNA(Ser) + 6 Thr-tRNA(Thr) + Trp-tRNA(Trp) + 4 Tyr-tRNA(Tyr) + 17 Val-tRNA(Val) -> 550 H+ + 550 phosphate + 275 ADP + 275 GDP + 12 tRNA(Ala) + 8 tRNA(Arg) + 3 tRNA(Asn) + 2 tRNA(Asp) + 4 tRNA(Gln) + 9 tRNA(Glu) + 8 tRNA(Gly) + 6 tRNA(His) + 4 tRNA(Ile) + 6 tRNA(Leu) + 23 tRNA(Lys) + 2 tRNA(Met) + 9 tRNA(Phe) + 6 tRNA(Pro) + 7 tRNA(Ser) + 6 tRNA(Thr) + tRNA(Trp) + 4 tRNA(Tyr) + 17 tRNA(Val) + YDR471W_peptide in the cytoplasm. r_YDR471W_peptide_translation, no gene assigned.
- 2630 H2O + 1315 ATP + 1315 GTP + 35 Ala-tRNA(Ala) + 31 Arg-tRNA(Arg) + 28 Asn-tRNA(Asn) + 38 Asp-tRNA(Asp) + 5 Cys-tRNA(Cys) + 26 Gln-tRNA(Gln) + 69 Glu-tRNA(Glu) + 29 Gly-tRNA(Gly) + 17 His-tRNA(His) + 46 Ile-tRNA(Ile) + 74 Leu-tRNA(Leu) + 71 Lys-tRNA(Lys) + 8 Met-tRNA(Met) + 20 Phe-tRNA(Phe) + 15 Pro-tRNA(Pro) + 55 Ser-tRNA(Ser) + 32 Thr-tRNA(Thr) + 6 Trp-tRNA(Trp) + 18 Tyr-tRNA(Tyr) + 34 Val-tRNA(Val) -> 2630 H+ + 2630 phosphate + 1315 ADP + 1315 GDP + 35 tRNA(Ala) + 31 tRNA(Arg) + 28 tRNA(Asn) + 38 tRNA(Asp) + 5 tRNA(Cys) + 26 tRNA(Gln) + 69 tRNA(Glu) + 29 tRNA(Gly) + 17 tRNA(His) + 46 tRNA(Ile) + 74 tRNA(Leu) + 71 tRNA(Lys) + 8 tRNA(Met) + 20 tRNA(Phe) + 15 tRNA(Pro) + 55 tRNA(Ser) + 32 tRNA(Thr) + 6 tRNA(Trp) + 18 tRNA(Tyr) + 34 tRNA(Val) + YDR496C_peptide in the cytoplasm. r_YDR496C_peptide_translation, no gene assigned.
- 358 H2O + 179 ATP + 179 GTP + 7 Ala-tRNA(Ala) + 11 Arg-tRNA(Arg) + 4 Asn-tRNA(Asn) + 4 Cys-tRNA(Cys) + 2 Gln-tRNA(Gln) + 9 Gly-tRNA(Gly) + 6 His-tRNA(His) + 2 Leu-tRNA(Leu) + 11 Lys-tRNA(Lys) + 3 Met-tRNA(Met) + 4 Phe-tRNA(Phe) + 2 Pro-tRNA(Pro) + 10 Ser-tRNA(Ser) + 9 Thr-tRNA(Thr) + Trp-tRNA(Trp) + 2 Tyr-tRNA(Tyr) + 2 Val-tRNA(Val) -> 358 H+ + 358 phosphate + 179 ADP + 179 GDP + 7 tRNA(Ala) + 11 tRNA(Arg) + 4 tRNA(Asn) + 4 tRNA(Cys) + 2 tRNA(Gln) + 9 tRNA(Gly) + 6 tRNA(His) + 2 tRNA(Leu) + 11 tRNA(Lys) + 3 tRNA(Met) + 4 tRNA(Phe) + 2 tRNA(Pro) + 10 tRNA(Ser) + 9 tRNA(Thr) + tRNA(Trp) + 2 tRNA(Tyr) + 2 tRNA(Val) + YDR500C_peptide in the cytoplasm. r_YDR500C_peptide_translation, no gene assigned.
- 510 H2O + 255 ATP + 255 GTP + 18 Ala-tRNA(Ala) + 5 Arg-tRNA(Arg) + 6 Asn-tRNA(Asn) + 6 Asp-tRNA(Asp) + 3 Cys-tRNA(Cys) + 6 Gln-tRNA(Gln) + 6 Glu-tRNA(Glu) + 4 Gly-tRNA(Gly) + His-tRNA(His) + 12 Ile-tRNA(Ile) + 14 Leu-tRNA(Leu) + 8 Lys-tRNA(Lys) + 3 Met-tRNA(Met) + 3 Phe-tRNA(Phe) + 8 Pro-tRNA(Pro) + 6 Ser-tRNA(Ser) + 7 Thr-tRNA(Thr) + 2 Tyr-tRNA(Tyr) + 9 Val-tRNA(Val) -> 510 H+ + 510 phosphate + 255 ADP + 255 GDP + 18 tRNA(Ala) + 5 tRNA(Arg) + 6 tRNA(Asn) + 6 tRNA(Asp) + 3 tRNA(Cys) + 6 tRNA(Gln) + 6 tRNA(Glu) + 4 tRNA(Gly) + tRNA(His) + 12 tRNA(Ile) + 14 tRNA(Leu) + 8 tRNA(Lys) + 3 tRNA(Met) + 3 tRNA(Phe) + 8 tRNA(Pro) + 6 tRNA(Ser) + 7 tRNA(Thr) + 2 tRNA(Tyr) + 9 tRNA(Val) + YEL026W_peptide in the cytoplasm. r_YEL026W_peptide_translation, no gene assigned.
- 666 H2O + 333 ATP + 333 GTP + 16 Ala-tRNA(Ala) + 8 Arg-tRNA(Arg) + 7 Asn-tRNA(Asn) + 8 Asp-tRNA(Asp) + Cys-tRNA(Cys) + 6 Gln-tRNA(Gln) + 12 Glu-tRNA(Glu) + 13 Gly-tRNA(Gly) + 2 His-tRNA(His) + 15 Ile-tRNA(Ile) + 11 Leu-tRNA(Leu) + 18 Lys-tRNA(Lys) + 3 Met-tRNA(Met) + 4 Phe-tRNA(Phe) + 11 Pro-tRNA(Pro) + 10 Ser-tRNA(Ser) + 6 Thr-tRNA(Thr) + 2 Tyr-tRNA(Tyr) + 13 Val-tRNA(Val) -> 666 H+ + 666 phosphate + 333 ADP + 333 GDP + 16 tRNA(Ala) + 8 tRNA(Arg) + 7 tRNA(Asn) + 8 tRNA(Asp) + tRNA(Cys) + 6 tRNA(Gln) + 12 tRNA(Glu) + 13 tRNA(Gly) + 2 tRNA(His) + 15 tRNA(Ile) + 11 tRNA(Leu) + 18 tRNA(Lys) + 3 tRNA(Met) + 4 tRNA(Phe) + 11 tRNA(Pro) + 10 tRNA(Ser) + 6 tRNA(Thr) + 2 tRNA(Tyr) + 13 tRNA(Val) + YEL054C_peptide in the cytoplasm. r_YEL054C_peptide_translation, no gene assigned.
- 4094 H2O + 2047 ATP + 2047 GTP + 47 Ala-tRNA(Ala) + 31 Arg-tRNA(Arg) + 60 Asn-tRNA(Asn) + 72 Asp-tRNA(Asp) + 14 Cys-tRNA(Cys) + 30 Gln-tRNA(Gln) + 89 Glu-tRNA(Glu) + 48 Gly-tRNA(Gly) + 15 His-tRNA(His) + 66 Ile-tRNA(Ile) + 144 Leu-tRNA(Leu) + 99 Lys-tRNA(Lys) + 26 Met-tRNA(Met) + 47 Phe-tRNA(Phe) + 28 Pro-tRNA(Pro) + 86 Ser-tRNA(Ser) + 44 Thr-tRNA(Thr) + 11 Trp-tRNA(Trp) + 17 Tyr-tRNA(Tyr) + 49 Val-tRNA(Val) -> 4094 H+ + 4094 phosphate + 2047 ADP + 2047 GDP + 47 tRNA(Ala) + 31 tRNA(Arg) + 60 tRNA(Asn) + 72 tRNA(Asp) + 14 tRNA(Cys) + 30 tRNA(Gln) + 89 tRNA(Glu) + 48 tRNA(Gly) + 15 tRNA(His) + 66 tRNA(Ile) + 144 tRNA(Leu) + 99 tRNA(Lys) + 26 tRNA(Met) + 47 tRNA(Phe) + 28 tRNA(Pro) + 86 tRNA(Ser) + 44 tRNA(Thr) + 11 tRNA(Trp) + 17 tRNA(Tyr) + 49 tRNA(Val) + YEL055C_peptide in the cytoplasm. r_YEL055C_peptide_translation, no gene assigned.
- 930 H2O + 465 ATP + 465 GTP + 14 Ala-tRNA(Ala) + 20 Arg-tRNA(Arg) + 14 Asn-tRNA(Asn) + 20 Asp-tRNA(Asp) + 9 Gln-tRNA(Gln) + 25 Glu-tRNA(Glu) + 12 Gly-tRNA(Gly) + His-tRNA(His) + 11 Ile-tRNA(Ile) + 16 Leu-tRNA(Leu) + 32 Lys-tRNA(Lys) + 5 Met-tRNA(Met) + 3 Phe-tRNA(Phe) + 6 Pro-tRNA(Pro) + 11 Ser-tRNA(Ser) + 9 Thr-tRNA(Thr) + 3 Trp-tRNA(Trp) + 7 Tyr-tRNA(Tyr) + 14 Val-tRNA(Val) -> 930 H+ + 930 phosphate + 465 ADP + 465 GDP + 14 tRNA(Ala) + 20 tRNA(Arg) + 14 tRNA(Asn) + 20 tRNA(Asp) + 9 tRNA(Gln) + 25 tRNA(Glu) + 12 tRNA(Gly) + tRNA(His) + 11 tRNA(Ile) + 16 tRNA(Leu) + 32 tRNA(Lys) + 5 tRNA(Met) + 3 tRNA(Phe) + 6 tRNA(Pro) + 11 tRNA(Ser) + 9 tRNA(Thr) + 3 tRNA(Trp) + 7 tRNA(Tyr) + 14 tRNA(Val) + YER002W_peptide in the cytoplasm. r_YER002W_peptide_translation, no gene assigned.
- 2086 H2O + 1043 ATP + 1043 GTP + 48 Ala-tRNA(Ala) + 29 Arg-tRNA(Arg) + 24 Asn-tRNA(Asn) + 37 Asp-tRNA(Asp) + 2 Cys-tRNA(Cys) + 16 Gln-tRNA(Gln) + 40 Glu-tRNA(Glu) + 27 Gly-tRNA(Gly) + 6 His-tRNA(His) + 31 Ile-tRNA(Ile) + 49 Leu-tRNA(Leu) + 55 Lys-tRNA(Lys) + 10 Met-tRNA(Met) + 11 Phe-tRNA(Phe) + 22 Pro-tRNA(Pro) + 46 Ser-tRNA(Ser) + 22 Thr-tRNA(Thr) + 5 Trp-tRNA(Trp) + 11 Tyr-tRNA(Tyr) + 30 Val-tRNA(Val) -> 2086 H+ + 2086 phosphate + 1043 ADP + 1043 GDP + 48 tRNA(Ala) + 29 tRNA(Arg) + 24 tRNA(Asn) + 37 tRNA(Asp) + 2 tRNA(Cys) + 16 tRNA(Gln) + 40 tRNA(Glu) + 27 tRNA(Gly) + 6 tRNA(His) + 31 tRNA(Ile) + 49 tRNA(Leu) + 55 tRNA(Lys) + 10 tRNA(Met) + 11 tRNA(Phe) + 22 tRNA(Pro) + 46 tRNA(Ser) + 22 tRNA(Thr) + 5 tRNA(Trp) + 11 tRNA(Tyr) + 30 tRNA(Val) + YER006W_peptide in the cytoplasm. r_YER006W_peptide_translation, no gene assigned.
- 798 H2O + 399 ATP + 399 GTP + 10 Ala-tRNA(Ala) + 11 Arg-tRNA(Arg) + 3 Asn-tRNA(Asn) + 17 Asp-tRNA(Asp) + Cys-tRNA(Cys) + 13 Gln-tRNA(Gln) + 11 Glu-tRNA(Glu) + 13 Gly-tRNA(Gly) + 4 His-tRNA(His) + 14 Ile-tRNA(Ile) + 19 Leu-tRNA(Leu) + 14 Lys-tRNA(Lys) + 6 Met-tRNA(Met) + 7 Phe-tRNA(Phe) + 7 Pro-tRNA(Pro) + 15 Ser-tRNA(Ser) + 8 Thr-tRNA(Thr) + 11 Tyr-tRNA(Tyr) + 15 Val-tRNA(Val) -> 798 H+ + 798 phosphate + 399 ADP + 399 GDP + 10 tRNA(Ala) + 11 tRNA(Arg) + 3 tRNA(Asn) + 17 tRNA(Asp) + tRNA(Cys) + 13 tRNA(Gln) + 11 tRNA(Glu) + 13 tRNA(Gly) + 4 tRNA(His) + 14 tRNA(Ile) + 19 tRNA(Leu) + 14 tRNA(Lys) + 6 tRNA(Met) + 7 tRNA(Phe) + 7 tRNA(Pro) + 15 tRNA(Ser) + 8 tRNA(Thr) + 11 tRNA(Tyr) + 15 tRNA(Val) + YER012W_peptide in the cytoplasm. r_YER012W_peptide_translation, no gene assigned.
- 2098 H2O + 1049 ATP + 1049 GTP + 22 Ala-tRNA(Ala) + 19 Arg-tRNA(Arg) + 35 Asn-tRNA(Asn) + 39 Asp-tRNA(Asp) + 7 Cys-tRNA(Cys) + 20 Gln-tRNA(Gln) + 36 Glu-tRNA(Glu) + 12 Gly-tRNA(Gly) + 13 His-tRNA(His) + 36 Ile-tRNA(Ile) + 71 Leu-tRNA(Leu) + 40 Lys-tRNA(Lys) + 14 Met-tRNA(Met) + 21 Phe-tRNA(Phe) + 11 Pro-tRNA(Pro) + 51 Ser-tRNA(Ser) + 27 Thr-tRNA(Thr) + 3 Trp-tRNA(Trp) + 23 Tyr-tRNA(Tyr) + 24 Val-tRNA(Val) -> 2098 H+ + 2098 phosphate + 1049 ADP + 1049 GDP + 22 tRNA(Ala) + 19 tRNA(Arg) + 35 tRNA(Asn) + 39 tRNA(Asp) + 7 tRNA(Cys) + 20 tRNA(Gln) + 36 tRNA(Glu) + 12 tRNA(Gly) + 13 tRNA(His) + 36 tRNA(Ile) + 71 tRNA(Leu) + 40 tRNA(Lys) + 14 tRNA(Met) + 21 tRNA(Phe) + 11 tRNA(Pro) + 51 tRNA(Ser) + 27 tRNA(Thr) + 3 tRNA(Trp) + 23 tRNA(Tyr) + 24 tRNA(Val) + YER021W_peptide in the cytoplasm. r_YER021W_peptide_translation, no gene assigned.
- 490 H2O + 245 ATP + 245 GTP + 11 Ala-tRNA(Ala) + 13 Arg-tRNA(Arg) + 4 Asn-tRNA(Asn) + Asp-tRNA(Asp) + 4 Cys-tRNA(Cys) + 6 Gln-tRNA(Gln) + 6 Glu-tRNA(Glu) + 7 Gly-tRNA(Gly) + 2 His-tRNA(His) + 7 Ile-tRNA(Ile) + 5 Leu-tRNA(Leu) + 19 Lys-tRNA(Lys) + 2 Met-tRNA(Met) + 2 Phe-tRNA(Phe) + 4 Pro-tRNA(Pro) + 7 Ser-tRNA(Ser) + 9 Thr-tRNA(Thr) + 3 Tyr-tRNA(Tyr) + 10 Val-tRNA(Val) -> 490 H+ + 490 phosphate + 245 ADP + 245 GDP + 11 tRNA(Ala) + 13 tRNA(Arg) + 4 tRNA(Asn) + tRNA(Asp) + 4 tRNA(Cys) + 6 tRNA(Gln) + 6 tRNA(Glu) + 7 tRNA(Gly) + 2 tRNA(His) + 7 tRNA(Ile) + 5 tRNA(Leu) + 19 tRNA(Lys) + 2 tRNA(Met) + 2 tRNA(Phe) + 4 tRNA(Pro) + 7 tRNA(Ser) + 9 tRNA(Thr) + 3 tRNA(Tyr) + 10 tRNA(Val) + YER056C_A_peptide in the cytoplasm. r_YER056C_A_peptide_translation, no gene assigned.
- 546 H2O + 273 ATP + 273 GTP + 13 Ala-tRNA(Ala) + 14 Arg-tRNA(Arg) + 6 Asn-tRNA(Asn) + 6 Asp-tRNA(Asp) + 5 Gln-tRNA(Gln) + 8 Glu-tRNA(Glu) + 9 Gly-tRNA(Gly) + His-tRNA(His) + 3 Ile-tRNA(Ile) + 9 Leu-tRNA(Leu) + 19 Lys-tRNA(Lys) + 2 Met-tRNA(Met) + 7 Phe-tRNA(Phe) + 3 Pro-tRNA(Pro) + 7 Ser-tRNA(Ser) + 5 Thr-tRNA(Thr) + 4 Tyr-tRNA(Tyr) + 15 Val-tRNA(Val) -> 546 H+ + 546 phosphate + 273 ADP + 273 GDP + 13 tRNA(Ala) + 14 tRNA(Arg) + 6 tRNA(Asn) + 6 tRNA(Asp) + 5 tRNA(Gln) + 8 tRNA(Glu) + 9 tRNA(Gly) + tRNA(His) + 3 tRNA(Ile) + 9 tRNA(Leu) + 19 tRNA(Lys) + 2 tRNA(Met) + 7 tRNA(Phe) + 3 tRNA(Pro) + 7 tRNA(Ser) + 5 tRNA(Thr) + 4 tRNA(Tyr) + 15 tRNA(Val) + YER074W_peptide in the cytoplasm. r_YER074W_peptide_translation, no gene assigned.
- 2222 H2O + 1111 ATP + 1111 GTP + 36 Ala-tRNA(Ala) + 28 Arg-tRNA(Arg) + 36 Asn-tRNA(Asn) + 29 Asp-tRNA(Asp) + 2 Cys-tRNA(Cys) + 24 Gln-tRNA(Gln) + 33 Glu-tRNA(Glu) + 38 Gly-tRNA(Gly) + 22 His-tRNA(His) + 23 Ile-tRNA(Ile) + 56 Leu-tRNA(Leu) + 52 Lys-tRNA(Lys) + 12 Met-tRNA(Met) + 15 Phe-tRNA(Phe) + 23 Pro-tRNA(Pro) + 39 Ser-tRNA(Ser) + 37 Thr-tRNA(Thr) + 6 Trp-tRNA(Trp) + 17 Tyr-tRNA(Tyr) + 27 Val-tRNA(Val) -> 2222 H+ + 2222 phosphate + 1111 ADP + 1111 GDP + 36 tRNA(Ala) + 28 tRNA(Arg) + 36 tRNA(Asn) + 29 tRNA(Asp) + 2 tRNA(Cys) + 24 tRNA(Gln) + 33 tRNA(Glu) + 38 tRNA(Gly) + 22 tRNA(His) + 23 tRNA(Ile) + 56 tRNA(Leu) + 52 tRNA(Lys) + 12 tRNA(Met) + 15 tRNA(Phe) + 23 tRNA(Pro) + 39 tRNA(Ser) + 37 tRNA(Thr) + 6 tRNA(Trp) + 17 tRNA(Tyr) + 27 tRNA(Val) + YER082C_peptide in the cytoplasm. r_YER082C_peptide_translation, no gene assigned.
- 826 H2O + 413 ATP + 413 GTP + 14 Ala-tRNA(Ala) + 8 Arg-tRNA(Arg) + 7 Asn-tRNA(Asn) + 13 Asp-tRNA(Asp) + 4 Cys-tRNA(Cys) + 5 Gln-tRNA(Gln) + 14 Glu-tRNA(Glu) + 18 Gly-tRNA(Gly) + 2 His-tRNA(His) + 14 Ile-tRNA(Ile) + 19 Leu-tRNA(Leu) + 13 Lys-tRNA(Lys) + 6 Met-tRNA(Met) + 12 Phe-tRNA(Phe) + 7 Pro-tRNA(Pro) + 16 Ser-tRNA(Ser) + 10 Thr-tRNA(Thr) + Trp-tRNA(Trp) + 8 Tyr-tRNA(Tyr) + 15 Val-tRNA(Val) -> 826 H+ + 826 phosphate + 413 ADP + 413 GDP + 14 tRNA(Ala) + 8 tRNA(Arg) + 7 tRNA(Asn) + 13 tRNA(Asp) + 4 tRNA(Cys) + 5 tRNA(Gln) + 14 tRNA(Glu) + 18 tRNA(Gly) + 2 tRNA(His) + 14 tRNA(Ile) + 19 tRNA(Leu) + 13 tRNA(Lys) + 6 tRNA(Met) + 12 tRNA(Phe) + 7 tRNA(Pro) + 16 tRNA(Ser) + 10 tRNA(Thr) + tRNA(Trp) + 8 tRNA(Tyr) + 15 tRNA(Val) + YER094C_peptide in the cytoplasm. r_YER094C_peptide_translation, no gene assigned.
- 806 H2O + 403 ATP + 403 GTP + 23 Ala-tRNA(Ala) + 22 Arg-tRNA(Arg) + 8 Asn-tRNA(Asn) + 3 Asp-tRNA(Asp) + 2 Cys-tRNA(Cys) + 7 Gln-tRNA(Gln) + 14 Glu-tRNA(Glu) + 16 Gly-tRNA(Gly) + 4 His-tRNA(His) + 11 Ile-tRNA(Ile) + 10 Leu-tRNA(Leu) + 22 Lys-tRNA(Lys) + 2 Met-tRNA(Met) + 7 Phe-tRNA(Phe) + 4 Pro-tRNA(Pro) + 17 Ser-tRNA(Ser) + 12 Thr-tRNA(Thr) + 3 Trp-tRNA(Trp) + 6 Tyr-tRNA(Tyr) + 8 Val-tRNA(Val) -> 806 H+ + 806 phosphate + 403 ADP + 403 GDP + 23 tRNA(Ala) + 22 tRNA(Arg) + 8 tRNA(Asn) + 3 tRNA(Asp) + 2 tRNA(Cys) + 7 tRNA(Gln) + 14 tRNA(Glu) + 16 tRNA(Gly) + 4 tRNA(His) + 11 tRNA(Ile) + 10 tRNA(Leu) + 22 tRNA(Lys) + 2 tRNA(Met) + 7 tRNA(Phe) + 4 tRNA(Pro) + 17 tRNA(Ser) + 12 tRNA(Thr) + 3 tRNA(Trp) + 6 tRNA(Tyr) + 8 tRNA(Val) + YER102W_peptide in the cytoplasm. r_YER102W_peptide_translation, no gene assigned.
- 554 H2O + 277 ATP + 277 GTP + 15 Ala-tRNA(Ala) + 10 Arg-tRNA(Arg) + 8 Asn-tRNA(Asn) + 5 Asp-tRNA(Asp) + 2 Cys-tRNA(Cys) + 2 Gln-tRNA(Gln) + 4 Glu-tRNA(Glu) + 17 Gly-tRNA(Gly) + 7 Ile-tRNA(Ile) + 9 Leu-tRNA(Leu) + 11 Lys-tRNA(Lys) + 7 Met-tRNA(Met) + 3 Phe-tRNA(Phe) + 7 Pro-tRNA(Pro) + 10 Ser-tRNA(Ser) + 3 Thr-tRNA(Thr) + 2 Trp-tRNA(Trp) + 2 Tyr-tRNA(Tyr) + 14 Val-tRNA(Val) -> 554 H+ + 554 phosphate + 277 ADP + 277 GDP + 15 tRNA(Ala) + 10 tRNA(Arg) + 8 tRNA(Asn) + 5 tRNA(Asp) + 2 tRNA(Cys) + 2 tRNA(Gln) + 4 tRNA(Glu) + 17 tRNA(Gly) + 7 tRNA(Ile) + 9 tRNA(Leu) + 11 tRNA(Lys) + 7 tRNA(Met) + 3 tRNA(Phe) + 7 tRNA(Pro) + 10 tRNA(Ser) + 3 tRNA(Thr) + 2 tRNA(Trp) + 2 tRNA(Tyr) + 14 tRNA(Val) + YER117W_peptide in the cytoplasm. r_YER117W_peptide_translation, no gene assigned.
- 1050 H2O + 525 ATP + 525 GTP + 15 Ala-tRNA(Ala) + 20 Arg-tRNA(Arg) + 8 Asn-tRNA(Asn) + 9 Asp-tRNA(Asp) + Cys-tRNA(Cys) + 11 Gln-tRNA(Gln) + 19 Glu-tRNA(Glu) + 17 Gly-tRNA(Gly) + 7 His-tRNA(His) + 14 Ile-tRNA(Ile) + 17 Leu-tRNA(Leu) + 37 Lys-tRNA(Lys) + 8 Met-tRNA(Met) + 6 Phe-tRNA(Phe) + 12 Pro-tRNA(Pro) + 17 Ser-tRNA(Ser) + 15 Thr-tRNA(Thr) + 3 Trp-tRNA(Trp) + 5 Tyr-tRNA(Tyr) + 21 Val-tRNA(Val) -> 1050 H+ + 1050 phosphate + 525 ADP + 525 GDP + 15 tRNA(Ala) + 20 tRNA(Arg) + 8 tRNA(Asn) + 9 tRNA(Asp) + tRNA(Cys) + 11 tRNA(Gln) + 19 tRNA(Glu) + 17 tRNA(Gly) + 7 tRNA(His) + 14 tRNA(Ile) + 17 tRNA(Leu) + 37 tRNA(Lys) + 8 tRNA(Met) + 6 tRNA(Phe) + 12 tRNA(Pro) + 17 tRNA(Ser) + 15 tRNA(Thr) + 3 tRNA(Trp) + 5 tRNA(Tyr) + 21 tRNA(Val) + YER126C_peptide in the cytoplasm. r_YER126C_peptide_translation, no gene assigned.
- 1434 H2O + 717 ATP + 717 GTP + 24 Ala-tRNA(Ala) + 31 Arg-tRNA(Arg) + 22 Asn-tRNA(Asn) + 27 Asp-tRNA(Asp) + Cys-tRNA(Cys) + 11 Gln-tRNA(Gln) + 38 Glu-tRNA(Glu) + 18 Gly-tRNA(Gly) + 7 His-tRNA(His) + 17 Ile-tRNA(Ile) + 28 Leu-tRNA(Leu) + 32 Lys-tRNA(Lys) + 9 Met-tRNA(Met) + 7 Phe-tRNA(Phe) + 10 Pro-tRNA(Pro) + 35 Ser-tRNA(Ser) + 17 Thr-tRNA(Thr) + 2 Trp-tRNA(Trp) + 10 Tyr-tRNA(Tyr) + 12 Val-tRNA(Val) -> 1434 H+ + 1434 phosphate + 717 ADP + 717 GDP + 24 tRNA(Ala) + 31 tRNA(Arg) + 22 tRNA(Asn) + 27 tRNA(Asp) + tRNA(Cys) + 11 tRNA(Gln) + 38 tRNA(Glu) + 18 tRNA(Gly) + 7 tRNA(His) + 17 tRNA(Ile) + 28 tRNA(Leu) + 32 tRNA(Lys) + 9 tRNA(Met) + 7 tRNA(Phe) + 10 tRNA(Pro) + 35 tRNA(Ser) + 17 tRNA(Thr) + 2 tRNA(Trp) + 10 tRNA(Tyr) + 12 tRNA(Val) + YER127W_peptide in the cytoplasm. r_YER127W_peptide_translation, no gene assigned.
- 482 H2O + 241 ATP + 241 GTP + 16 Ala-tRNA(Ala) + 16 Arg-tRNA(Arg) + 8 Asn-tRNA(Asn) + 4 Asp-tRNA(Asp) + 4 Cys-tRNA(Cys) + Gln-tRNA(Gln) + 4 Glu-tRNA(Glu) + 3 Gly-tRNA(Gly) + 3 His-tRNA(His) + 6 Ile-tRNA(Ile) + 4 Leu-tRNA(Leu) + 15 Lys-tRNA(Lys) + 3 Met-tRNA(Met) + Phe-tRNA(Phe) + 9 Pro-tRNA(Pro) + 8 Ser-tRNA(Ser) + Thr-tRNA(Thr) + 4 Tyr-tRNA(Tyr) + 10 Val-tRNA(Val) -> 482 H+ + 482 phosphate + 241 ADP + 241 GDP + 16 tRNA(Ala) + 16 tRNA(Arg) + 8 tRNA(Asn) + 4 tRNA(Asp) + 4 tRNA(Cys) + tRNA(Gln) + 4 tRNA(Glu) + 3 tRNA(Gly) + 3 tRNA(His) + 6 tRNA(Ile) + 4 tRNA(Leu) + 15 tRNA(Lys) + 3 tRNA(Met) + tRNA(Phe) + 9 tRNA(Pro) + 8 tRNA(Ser) + tRNA(Thr) + 4 tRNA(Tyr) + 10 tRNA(Val) + YER131W_peptide in the cytoplasm. r_YER131W_peptide_translation, no gene assigned.
- 1718 H2O + 859 ATP + 859 GTP + 31 Ala-tRNA(Ala) + 22 Arg-tRNA(Arg) + 19 Asn-tRNA(Asn) + 30 Asp-tRNA(Asp) + 3 Cys-tRNA(Cys) + 24 Gln-tRNA(Gln) + 25 Glu-tRNA(Glu) + 27 Gly-tRNA(Gly) + 3 His-tRNA(His) + 32 Ile-tRNA(Ile) + 51 Leu-tRNA(Leu) + 21 Lys-tRNA(Lys) + 14 Met-tRNA(Met) + 15 Phe-tRNA(Phe) + 26 Pro-tRNA(Pro) + 21 Ser-tRNA(Ser) + 39 Thr-tRNA(Thr) + 10 Tyr-tRNA(Tyr) + 16 Val-tRNA(Val) -> 1718 H+ + 1718 phosphate + 859 ADP + 859 GDP + 31 tRNA(Ala) + 22 tRNA(Arg) + 19 tRNA(Asn) + 30 tRNA(Asp) + 3 tRNA(Cys) + 24 tRNA(Gln) + 25 tRNA(Glu) + 27 tRNA(Gly) + 3 tRNA(His) + 32 tRNA(Ile) + 51 tRNA(Leu) + 21 tRNA(Lys) + 14 tRNA(Met) + 15 tRNA(Phe) + 26 tRNA(Pro) + 21 tRNA(Ser) + 39 tRNA(Thr) + 10 tRNA(Tyr) + 16 tRNA(Val) + YER143W_peptide in the cytoplasm. r_YER143W_peptide_translation, no gene assigned.
- 2430 H2O + 1215 ATP + 1215 GTP + 31 Ala-tRNA(Ala) + 35 Arg-tRNA(Arg) + 31 Asn-tRNA(Asn) + 36 Asp-tRNA(Asp) + 6 Cys-tRNA(Cys) + 17 Gln-tRNA(Gln) + 45 Glu-tRNA(Glu) + 26 Gly-tRNA(Gly) + 6 His-tRNA(His) + 36 Ile-tRNA(Ile) + 64 Leu-tRNA(Leu) + 59 Lys-tRNA(Lys) + 16 Met-tRNA(Met) + 31 Phe-tRNA(Phe) + 24 Pro-tRNA(Pro) + 41 Ser-tRNA(Ser) + 37 Thr-tRNA(Thr) + 6 Trp-tRNA(Trp) + 16 Tyr-tRNA(Tyr) + 44 Val-tRNA(Val) -> 2430 H+ + 2430 phosphate + 1215 ADP + 1215 GDP + 31 tRNA(Ala) + 35 tRNA(Arg) + 31 tRNA(Asn) + 36 tRNA(Asp) + 6 tRNA(Cys) + 17 tRNA(Gln) + 45 tRNA(Glu) + 26 tRNA(Gly) + 6 tRNA(His) + 36 tRNA(Ile) + 64 tRNA(Leu) + 59 tRNA(Lys) + 16 tRNA(Met) + 31 tRNA(Phe) + 24 tRNA(Pro) + 41 tRNA(Ser) + 37 tRNA(Thr) + 6 tRNA(Trp) + 16 tRNA(Tyr) + 44 tRNA(Val) + YFL002C_peptide in the cytoplasm. r_YFL002C_peptide_translation, no gene assigned.
- 8578 H2O + 4289 ATP + 4289 GTP + 105 Ala-tRNA(Ala) + 92 Arg-tRNA(Arg) + 116 Asn-tRNA(Asn) + 157 Asp-tRNA(Asp) + 28 Cys-tRNA(Cys) + 76 Gln-tRNA(Gln) + 128 Glu-tRNA(Glu) + 75 Gly-tRNA(Gly) + 57 His-tRNA(His) + 151 Ile-tRNA(Ile) + 250 Leu-tRNA(Leu) + 139 Lys-tRNA(Lys) + 48 Met-tRNA(Met) + 115 Phe-tRNA(Phe) + 78 Pro-tRNA(Pro) + 175 Ser-tRNA(Ser) + 109 Thr-tRNA(Thr) + 20 Trp-tRNA(Trp) + 85 Tyr-tRNA(Tyr) + 140 Val-tRNA(Val) -> 8578 H+ + 8578 phosphate + 4289 ADP + 4289 GDP + 105 tRNA(Ala) + 92 tRNA(Arg) + 116 tRNA(Asn) + 157 tRNA(Asp) + 28 tRNA(Cys) + 76 tRNA(Gln) + 128 tRNA(Glu) + 75 tRNA(Gly) + 57 tRNA(His) + 151 tRNA(Ile) + 250 tRNA(Leu) + 139 tRNA(Lys) + 48 tRNA(Met) + 115 tRNA(Phe) + 78 tRNA(Pro) + 175 tRNA(Ser) + 109 tRNA(Thr) + 20 tRNA(Trp) + 85 tRNA(Tyr) + 140 tRNA(Val) + YFL007W_peptide in the cytoplasm. r_YFL007W_peptide_translation, no gene assigned.
- 494 H2O + 247 ATP + 247 GTP + 6 Ala-tRNA(Ala) + 4 Arg-tRNA(Arg) + 6 Asn-tRNA(Asn) + 10 Asp-tRNA(Asp) + 5 Gln-tRNA(Gln) + 8 Glu-tRNA(Glu) + 6 Gly-tRNA(Gly) + His-tRNA(His) + 7 Ile-tRNA(Ile) + 8 Leu-tRNA(Leu) + 13 Lys-tRNA(Lys) + 2 Met-tRNA(Met) + 4 Phe-tRNA(Phe) + 4 Pro-tRNA(Pro) + 10 Ser-tRNA(Ser) + 8 Thr-tRNA(Thr) + Trp-tRNA(Trp) + 7 Tyr-tRNA(Tyr) + 13 Val-tRNA(Val) -> 494 H+ + 494 phosphate + 247 ADP + 247 GDP + 6 tRNA(Ala) + 4 tRNA(Arg) + 6 tRNA(Asn) + 10 tRNA(Asp) + 5 tRNA(Gln) + 8 tRNA(Glu) + 6 tRNA(Gly) + tRNA(His) + 7 tRNA(Ile) + 8 tRNA(Leu) + 13 tRNA(Lys) + 2 tRNA(Met) + 4 tRNA(Phe) + 4 tRNA(Pro) + 10 tRNA(Ser) + 8 tRNA(Thr) + tRNA(Trp) + 7 tRNA(Tyr) + 13 tRNA(Val) + YFL034C_A_peptide in the cytoplasm. r_YFL034C_A_peptide_translation, no gene assigned.
- 822 H2O + 411 ATP + 411 GTP + 16 Ala-tRNA(Ala) + 20 Arg-tRNA(Arg) + 8 Asn-tRNA(Asn) + 11 Asp-tRNA(Asp) + 8 Gln-tRNA(Gln) + 19 Glu-tRNA(Glu) + 7 Gly-tRNA(Gly) + His-tRNA(His) + 11 Ile-tRNA(Ile) + 16 Leu-tRNA(Leu) + 41 Lys-tRNA(Lys) + 3 Met-tRNA(Met) + 3 Phe-tRNA(Phe) + 7 Pro-tRNA(Pro) + 13 Ser-tRNA(Ser) + 9 Thr-tRNA(Thr) + 3 Tyr-tRNA(Tyr) + 9 Val-tRNA(Val) -> 822 H+ + 822 phosphate + 411 ADP + 411 GDP + 16 tRNA(Ala) + 20 tRNA(Arg) + 8 tRNA(Asn) + 11 tRNA(Asp) + 8 tRNA(Gln) + 19 tRNA(Glu) + 7 tRNA(Gly) + tRNA(His) + 11 tRNA(Ile) + 16 tRNA(Leu) + 41 tRNA(Lys) + 3 tRNA(Met) + 3 tRNA(Phe) + 7 tRNA(Pro) + 13 tRNA(Ser) + 9 tRNA(Thr) + 3 tRNA(Tyr) + 9 tRNA(Val) + YFR001W_peptide in the cytoplasm. r_YFR001W_peptide_translation, no gene assigned.
- 1230 H2O + 615 ATP + 615 GTP + 19 Ala-tRNA(Ala) + 12 Arg-tRNA(Arg) + 16 Asn-tRNA(Asn) + 18 Asp-tRNA(Asp) + Cys-tRNA(Cys) + 14 Gln-tRNA(Gln) + 24 Glu-tRNA(Glu) + 19 Gly-tRNA(Gly) + 8 His-tRNA(His) + 13 Ile-tRNA(Ile) + 27 Leu-tRNA(Leu) + 24 Lys-tRNA(Lys) + 17 Met-tRNA(Met) + 6 Phe-tRNA(Phe) + 6 Pro-tRNA(Pro) + 21 Ser-tRNA(Ser) + 19 Thr-tRNA(Thr) + 3 Trp-tRNA(Trp) + 10 Tyr-tRNA(Tyr) + 30 Val-tRNA(Val) -> 1230 H+ + 1230 phosphate + 615 ADP + 615 GDP + 19 tRNA(Ala) + 12 tRNA(Arg) + 16 tRNA(Asn) + 18 tRNA(Asp) + tRNA(Cys) + 14 tRNA(Gln) + 24 tRNA(Glu) + 19 tRNA(Gly) + 8 tRNA(His) + 13 tRNA(Ile) + 27 tRNA(Leu) + 24 tRNA(Lys) + 17 tRNA(Met) + 6 tRNA(Phe) + 6 tRNA(Pro) + 21 tRNA(Ser) + 19 tRNA(Thr) + 3 tRNA(Trp) + 10 tRNA(Tyr) + 30 tRNA(Val) + YFR004W_peptide in the cytoplasm. r_YFR004W_peptide_translation, no gene assigned.
- 2002 H2O + 1001 ATP + 1001 GTP + 23 Ala-tRNA(Ala) + 21 Arg-tRNA(Arg) + 31 Asn-tRNA(Asn) + 26 Asp-tRNA(Asp) + 5 Cys-tRNA(Cys) + 26 Gln-tRNA(Gln) + 46 Glu-tRNA(Glu) + 27 Gly-tRNA(Gly) + 7 His-tRNA(His) + 27 Ile-tRNA(Ile) + 42 Leu-tRNA(Leu) + 50 Lys-tRNA(Lys) + 12 Met-tRNA(Met) + 26 Phe-tRNA(Phe) + 19 Pro-tRNA(Pro) + 39 Ser-tRNA(Ser) + 24 Thr-tRNA(Thr) + 3 Trp-tRNA(Trp) + 17 Tyr-tRNA(Tyr) + 29 Val-tRNA(Val) -> 2002 H+ + 2002 phosphate + 1001 ADP + 1001 GDP + 23 tRNA(Ala) + 21 tRNA(Arg) + 31 tRNA(Asn) + 26 tRNA(Asp) + 5 tRNA(Cys) + 26 tRNA(Gln) + 46 tRNA(Glu) + 27 tRNA(Gly) + 7 tRNA(His) + 27 tRNA(Ile) + 42 tRNA(Leu) + 50 tRNA(Lys) + 12 tRNA(Met) + 26 tRNA(Phe) + 19 tRNA(Pro) + 39 tRNA(Ser) + 24 tRNA(Thr) + 3 tRNA(Trp) + 17 tRNA(Tyr) + 29 tRNA(Val) + YFR010W_peptide in the cytoplasm. r_YFR010W_peptide_translation, no gene assigned.
- 1022 H2O + 511 ATP + 511 GTP + 23 Ala-tRNA(Ala) + 26 Arg-tRNA(Arg) + 11 Asn-tRNA(Asn) + 9 Asp-tRNA(Asp) + 8 Gln-tRNA(Gln) + 8 Glu-tRNA(Glu) + 35 Gly-tRNA(Gly) + 10 His-tRNA(His) + 18 Ile-tRNA(Ile) + 16 Leu-tRNA(Leu) + 19 Lys-tRNA(Lys) + 3 Met-tRNA(Met) + 5 Phe-tRNA(Phe) + 11 Pro-tRNA(Pro) + 15 Ser-tRNA(Ser) + 10 Thr-tRNA(Thr) + Trp-tRNA(Trp) + 7 Tyr-tRNA(Tyr) + 20 Val-tRNA(Val) -> 1022 H+ + 1022 phosphate + 511 ADP + 511 GDP + 23 tRNA(Ala) + 26 tRNA(Arg) + 11 tRNA(Asn) + 9 tRNA(Asp) + 8 tRNA(Gln) + 8 tRNA(Glu) + 35 tRNA(Gly) + 10 tRNA(His) + 18 tRNA(Ile) + 16 tRNA(Leu) + 19 tRNA(Lys) + 3 tRNA(Met) + 5 tRNA(Phe) + 11 tRNA(Pro) + 15 tRNA(Ser) + 10 tRNA(Thr) + tRNA(Trp) + 7 tRNA(Tyr) + 20 tRNA(Val) + YFR031C_A_peptide in the cytoplasm. r_YFR031C_A_peptide_translation, no gene assigned.
- 242 H2O + 121 ATP + 121 GTP + 9 Ala-tRNA(Ala) + 4 Arg-tRNA(Arg) + 4 Asn-tRNA(Asn) + Asp-tRNA(Asp) + Gln-tRNA(Gln) + 3 Gly-tRNA(Gly) + 6 His-tRNA(His) + Ile-tRNA(Ile) + 3 Leu-tRNA(Leu) + 13 Lys-tRNA(Lys) + 2 Met-tRNA(Met) + Phe-tRNA(Phe) + 3 Pro-tRNA(Pro) + 2 Ser-tRNA(Ser) + 4 Thr-tRNA(Thr) + 2 Tyr-tRNA(Tyr) + Val-tRNA(Val) -> 242 H+ + 242 phosphate + 121 ADP + 121 GDP + 9 tRNA(Ala) + 4 tRNA(Arg) + 4 tRNA(Asn) + tRNA(Asp) + tRNA(Gln) + 3 tRNA(Gly) + 6 tRNA(His) + tRNA(Ile) + 3 tRNA(Leu) + 13 tRNA(Lys) + 2 tRNA(Met) + tRNA(Phe) + 3 tRNA(Pro) + 2 tRNA(Ser) + 4 tRNA(Thr) + 2 tRNA(Tyr) + tRNA(Val) + YFR032C_A_peptide in the cytoplasm. r_YFR032C_A_peptide_translation, no gene assigned.